Fructose and mannose metabolism in Marinobacter aquaeolei (strain ATCC 700491 / DSM 11845 / VT8)
Subsystem of Path2Models BMID000000141538, a genome-scale metabolic model of Marinobacter aquaeolei (strain ATCC 700491 / DSM 11845 / VT8). It holds 13 reactions and 21 genes.
The model assigns no subsystems; reactions are grouped by the KEGG pathway of their KEGG reaction, so a group may be only a fragment of its pathway. Arrows are two-way because the pipeline did not curate directions.

reaction | equation | compartment | EC | gene rule | PMID
D-fructose-1,6-bisphosphate D-glyceraldehyde-3-phosphate-lyase (glycerone-phosphate-forming) | D-fructofuranose 1,6-bisphosphate(4-) <=> D-glyceraldehyde 3-phosphate + glycerone phosphate | intracellular | 4.1.2.13 | Maqu_1058 or Maqu_3037 or MetaCyc_GHYZ_1082_MONOMER or MetaCyc_GHYZ_3096_MONOMER | -
D-glyceraldehyde-3-phosphate aldose-ketose-isomerase | glycerone phosphate <=> D-glyceraldehyde 3-phosphate | intracellular | 5.3.1.1 | Maqu_3352 or MetaCyc_GHYZ_3413_MONOMER | -
D-Fructose 1-phosphate D-glyceraldehyde-3-phosphate-lyase | D-glyceraldehyde + glycerone phosphate <=> D-fructofuranose 1-phosphate(2-) | intracellular | 4.1.2.13 | Maqu_1058 or Maqu_3037 or MetaCyc_GHYZ_1082_MONOMER or MetaCyc_GHYZ_3096_MONOMER | -
ATP:D-fructose-6-phosphate 1-phosphotransferase | H(+) + D-fructofuranose 1,6-bisphosphate(4-) + ADP <=> ATP + beta-D-fructofuranose 6-phosphate(2-) | intracellular | 2.7.1.11 | Maqu_2402 or MetaCyc_GHYZ_2453_MONOMER | -
ATP:D-fructose 6-phosphotransferase | H(+) + ADP + beta-D-fructofuranose 6-phosphate(2-) <=> beta-D-fructofuranose + ATP | intracellular | 2.7.1.1, 2.7.1.4 | Maqu_1911 | -
D-Fructose-1,6-bisphosphate 1-phosphohydrolase | H2O + D-fructofuranose 1,6-bisphosphate(4-) <=> beta-D-fructofuranose 6-phosphate(2-) + phosphate | intracellular | 3.1.3.11 | Maqu_2402 | -
diphosphate:D-fructose-6-phosphate 1-phosphotransferase | H(+) + D-fructofuranose 1,6-bisphosphate(4-) + phosphate <=> diphosphate(3-) + beta-D-fructofuranose 6-phosphate(2-) | intracellular | 2.7.1.90 | Maqu_2402 | -
D-mannose-6-phosphate aldose-ketose-isomerase | beta-D-fructofuranose 6-phosphate(2-) <=> D-mannopyranose 6-phosphate(2-) | intracellular | 5.3.1.8 | MetaCyc_GHYZ_808_MONOMER | -
D-mannose 6-phosphate 1,6-phosphomutase | alpha-D-mannose 1-phosphate(2-) <=> D-mannopyranose 6-phosphate(2-) | intracellular | 5.4.2.8 | Maqu_0458 or Maqu_3561 or MetaCyc_GHYZ_461_MONOMER or MetaCyc_GHYZ_3623_MONOMER | -
GTP:alpha-D-mannose-1-phosphate guanylyltransferase | H(+) + GTP + alpha-D-mannose 1-phosphate(2-) <=> diphosphate(3-) + GDP-alpha-D-mannose | intracellular | 2.7.7.13 | Maqu_0794 or MetaCyc_GHYZ_808_MONOMER | -
GDP:D-mannose-1-phosphate guanylyltransferase | H(+) + GDP-alpha-D-mannose + phosphate <=> H(+) + GDP(2-) + alpha-D-mannose 1-phosphate(2-) | intracellular | 2.7.7.22 | Maqu_0794 or MetaCyc_GHYZ_808_MONOMER | -
GDP-mannose:3-phosphoglycerate 3-a-D-mannosyltransferase | H(+) + 2-(alpha-D-mannosyl)-3-phosphonatoglycerate(3-) + GDP(2-) <=> H(+) + 3-phospho-D-glycerate + GDP-alpha-D-mannose | intracellular | 2.4.1.217 | - | -
alpha-D-mannosyl-3-phosphoglycerate phosphohydrolase | 2-(alpha-D-mannosyl)-D-glycerate + phosphate <=> 2-(alpha-D-mannosyl)-3-phosphonatoglycerate(3-) + H2O | intracellular | 3.1.3.70 | Maqu_2568 or Maqu_2575 or Maqu_2582 or MetaCyc_GHYZ_2627_MONOMER or MetaCyc_GHYZ_2634_MONOMER or MetaCyc_GHYZ_2641_MONOMER | -

Genes: Maqu_1058, Maqu_3037, MetaCyc_GHYZ_1082_MONOMER, MetaCyc_GHYZ_3096_MONOMER, Maqu_3352, MetaCyc_GHYZ_3413_MONOMER, Maqu_2402, MetaCyc_GHYZ_2453_MONOMER, Maqu_1911, Maqu_0458, Maqu_3561, MetaCyc_GHYZ_461_MONOMER, MetaCyc_GHYZ_3623_MONOMER, Maqu_0794, MetaCyc_GHYZ_808_MONOMER, Maqu_2568, Maqu_2575, Maqu_2582, MetaCyc_GHYZ_2627_MONOMER, MetaCyc_GHYZ_2634_MONOMER, MetaCyc_GHYZ_2641_MONOMER